One subsystem of LPL_RA9 (Devlin-Moyer/macaw), a genome-scale metabolic model of Lactiplantibacillus plantarum WCFS1: 7 reactions and 8 genes.

reaction | equation | compartment | EC | gene rule | PMID
6-phosphofructokinase;6-phosphofructose kinase | ATP + beta-D-fructofuranose 6-phosphate => ADP + fructose 1,6-bisphosphate + H+ | system | 2.7.1.11 | lp_1898 | -
D-fructose-1,6-bisphosphate D-glyceraldehyde-3-phosphate-lyase (glycerone-phosphate-forming);fructose-bisphosphate aldolase;fructose bisphosphate aldolase;fructose-1,6-bisphosphate aldolase;fructose-1,6-biphosphate aldolase;fructose-1,6-phosphate aldolase | fructose 1,6-bisphosphate <=> glycerone phosphate + D-glyceraldehyde 3-phosphate | system | 4.1.2.13 | lp_0330 | -
triosephosphate isomerase;triose-phosphate isomerase;D-glyceraldehyde-3-phosphate aldose-ketose-isomerase;triose phosphate isomerase | D-glyceraldehyde 3-phosphate <=> glycerone phosphate | system | 5.3.1.1 | lp_0791 | -
glyceraldehyde-3-phosphate dehydrogenase;glyceraldehyde 3-phosphate dehydrogenase;NAD+-dependent glyceraldehyde-3-phosphate dehydrogenase;NAD-dependent glyceraldehyde-3-phosphate dehydrogenase | D-glyceraldehyde 3-phosphate + NAD+ + phosphate <=> 3-phospho-D-glyceroyl-phosphate + NADH + H+ | system | 1.2.1.12 | lp_0789 | -
phosphoglycerate kinase;3-phosphoglycerate kinase | ATP + 3-phospho-D-glycerate <=> ADP + 3-phospho-D-glyceroyl-phosphate | system | 2.7.2.3 | lp_0790 | -
enolase;phosphoglycerate enolase;phosphopyruvate hydratase | 2-phospho-D-glycerate <=> phosphoenolpyruvate + H2O | system | 4.2.1.11 | lp_0792 or lp_1920 | -
pyruvate kinase | ADP + phosphoenolpyruvate + H+ => ATP + pyruvate | system | 2.7.1.40 | lp_1897 | -

Genes: lp_1898, lp_0790, lp_0791, lp_0330, lp_0792, lp_1920, lp_1897, lp_0789

Subsystem: glycolysis IV (plant cytosol)